Organism: Homo sapiens
Category: Metabolite Pathway / Metabolic

## Description
A triglyceride (TG, triacylglycerol, TAG, or triacylglyceride) is an ester derived from glycerol and three fatty acids. Triglycerides are the main constituents of body fat in humans and other animals, as well as vegetable fat. They are also present in the blood to enable the bidirectional transference of adipose fat and blood glucose from the liver, and are a major component of human skin oils. (Wikipedia) De novo biosynthesis of triglycerides is also known as the phosphatidic acid pathway, and it is mainly associated with the liver and adipose tissue. All membrane-localized enzymes are coloured dark green in the image. First, dihydroxyacetone phosphate (or glycerone phosphate) from glycolysis is used by the cytosolic enzyme glycerol-3-phosphate dehydrogenase [NAD(+)] to synthesize sn-glycerol 3-phosphate. Second, the mitochondrial outer membrane enzyme glycerol-3-phosphate acyltransferase esterifies an acyl-group to the sn-1 position of sn-glycerol 3-phosphate to form 1-acyl-sn-glycerol 3-phosphate (lysophosphatidic acid or LPA). The next three steps are localized to the endoplasmic reticulum membrane. The enzyme 1-acyl-sn-glycerol-3-phosphate acyltransferase converts LPA into phosphatidic acid (1,2-diacyl-sn-glycerol 3-phosphate) by esterifying an acyl-group to the sn-2 position of the glycerol backbone. Next, magnesium-dependent phosphatidate phosphatase catalyzes the conversion of phosphatidic acid into diacylglycerol. Last, the enzyme diacylglycerol O-acyltransferase synthesizes triacylglycerol from diacylglycerol and a fatty acyl-CoA.

## Reactions
1. NADH + Dihydroxyacetone phosphate + Hydrogen Ion => NAD + Glycerol 3-phosphate; catalysed by Glycerol-3-phosphate dehydrogenase [NAD(+)], cytoplasmic (GPD1)
2. Tetracosanoyl-CoA + Glycerol 3-phosphate => Coenzyme A + LPA(24:0/0:0); catalysed by Glycerol-3-phosphate acyltransferase 1, mitochondrial (GPAM)
3. Stearoyl-CoA + LPA(24:0/0:0) => Coenzyme A + PA(24:0/18:0); catalysed by 1-acyl-sn-glycerol-3-phosphate acyltransferase alpha (AGPAT1)
4. Water + PA(24:0/18:0) => DG(24:0/18:0/0:0) + Phosphate; catalysed by Phosphatidate phosphatase LPIN1 (LPIN1)
5. DG(24:0/18:0/0:0) + Erucoyl-CoA => Coenzyme A + TG(24:0/18:0/22:1(13Z)); catalysed by Diacylglycerol O-acyltransferase 1 (DGAT1)

## Linked pathways
Glycolysis via Dihydroxyacetone phosphate

## Proteins
Glycerol-3-phosphate acyltransferase 1, mitochondrial (GPAM, Q9HCL2); Glycerol-3-phosphate dehydrogenase [NAD(+)], cytoplasmic (GPD1, P21695); 1-acyl-sn-glycerol-3-phosphate acyltransferase alpha (AGPAT1, Q99943); Diacylglycerol O-acyltransferase 1 (DGAT1, O75907); Phosphatidate phosphatase LPIN1 (LPIN1, Q14693)

## Metabolites
Coenzyme A; DG(24:0/18:0/0:0); Dihydroxyacetone phosphate; Erucoyl-CoA; Glycerol 3-phosphate; Hydrogen Ion; LPA(24:0/0:0); NAD; NADH; PA(24:0/18:0); Phosphate; Stearoyl-CoA; TG(24:0/18:0/22:1(13Z)); Tetracosanoyl-CoA; Water

## References
PMID 18238778, PMID 21873652, PMID 16214399, PMID 8944226, PMID 24549054, PMID 7772607, PMID 14702039, PMID 17974005

Pathway: De Novo Triacylglycerol Biosynthesis TG(24:0/18:0/22:1(13Z)) (SMP0020142, PW021017)